One subsystem of SRR9222246.asm1 (Gibbons-Lab/2021_microbiome_course_data), a genome-scale metabolic model of an organism or community that the file does not name: 169 reactions and 130 genes (part 2 of 2).
The model file names no subsystems; reactions are grouped by the subsystem or pathway that their identifiers have in BiGG, VMH, KEGG or MetaCyc, so a group may be only a fragment of its pathway.

- ATP [cytosol] + H2O [cytosol] + Lysine-glutamine-glycine tripeptide [extracellular space] → ADP [cytosol] + H+ [cytosol] + Lysine-glutamine-glycine tripeptide [cytosol] + Phosphate [cytosol]. Tripeptide transport, no gene assigned.
- ATP [cytosol] + H2O [cytosol] + Maltoheptaose [extracellular space] → ADP [cytosol] + H+ [cytosol] + Maltoheptaose [cytosol] + Phosphate [cytosol]. MALTHPabc, encoded by k141_18_202. MetaNetX MNXR101352.
- ATP [cytosol] + H2O [cytosol] + Maltohexaose [extracellular space] → ADP [cytosol] + H+ [cytosol] + Maltohexaose [cytosol] + Phosphate [cytosol]. Maltohexaose transport via ABC system, encoded by k141_18_200 and k141_18_201 and k141_18_202. MetaNetX MNXR101353.
- ATP [cytosol] + H2O [cytosol] + Maltotriose [extracellular space] → ADP [cytosol] + H+ [cytosol] + Maltotriose [cytosol] + Phosphate [cytosol]. Maltotriose transport via ABC system (EC 3.6.3), encoded by k141_18_201 or (k141_18_200 and k141_18_201 and k141_18_202). MetaNetX MNXR101358.
- ATP [cytosol] + H2O [cytosol] + Maltose [extracellular space] → ADP [cytosol] + H+ [cytosol] + Maltose [cytosol] + Phosphate [cytosol]. Maltose transport via ABC system (EC 3.6.3.19), encoded by k141_18_201 or k141_18_202 or (k141_18_200 and k141_18_201) or (k141_18_199 and k141_18_200 and k141_18_201). Rhea 22132, 22133; MetaNetX MNXR101362.
- Maltose [extracellular space] + Phosphoenolpyruvate [cytosol] → Maltose 6'-phosphate [cytosol] + Pyruvate [cytosol]. Maltose transport via PEP:Pyr PTS, encoded by k141_158_101 or (k141_141_49 and k141_171_53 and k141_171_54) or (k141_171_53 and k141_171_54 and k141_88_8). MetaNetX MNXR101363.
- ATP [cytosol] + H2O [cytosol] + Mannotetraose [extracellular space] → ADP [cytosol] + H+ [cytosol] + Mannotetraose [cytosol] + Phosphate [cytosol]. Mannotetraose transport via ABC transporter, no gene assigned. MetaNetX MNXR101399.
- D-Mannose [extracellular space] + Phosphoenolpyruvate [cytosol] → D-Mannose 6-phosphate [cytosol] + Pyruvate [cytosol]. D-mannose transport via PEP:Pyr PTS, encoded by k141_139_26 or k141_141_174 or (k141_141_174 and k141_141_176) or (k141_141_174 and k141_141_179) or (k141_141_175 and k141_141_178) or (k141_139_26 and k141_171_53 and k141_171_54) or (k141_141_174 and k141_171_53 and k141_171_54) or (k141_141_175 and k141_171_53 and k141_171_54) or (k141_141_176 and k141_171_53 and k141_171_54) or (k141_139_26 and k141_141_49 and k141_171_53 and k141_171_54). MetaNetX MNXR101401.
- Melibiose [extracellular space] ⇌ Melibiose [cytosol]. Melibiose transport (transport mechanism unknown - evidence from biolog data), no gene assigned.
- ATP [cytosol] + H2O [cytosol] + Melibiose [extracellular space] → ADP [cytosol] + H+ [cytosol] + Melibiose [cytosol] + Phosphate [cytosol]. Melibiose transport via ABC system (import), encoded by k141_18_201. MetaNetX MNXR138586.
- ATP [cytosol] + H2O [cytosol] + D-Methionine [extracellular space] → ADP [cytosol] + H+ [cytosol] + D-Methionine [cytosol] + Phosphate [cytosol]. D-methionine transport via ABC system, encoded by (k141_141_154 and k141_141_155) or (k141_141_152 and k141_141_154 and k141_141_155) or (k141_141_151 and k141_158_68 and k141_18_165 and k141_26_12). Rhea 29767, 29768; MetaNetX MNXR101472.
- ATP [cytosol] + H2O [cytosol] + L-Methionine Sulfoxide [extracellular space] → ADP [cytosol] + H+ [cytosol] + L-Methionine Sulfoxide [cytosol] + Phosphate [cytosol]. L-Methionine S-oxide transport via ABC system, encoded by k141_141_155 or (k141_141_152 and k141_141_155).
- ATP [cytosol] + H2O [cytosol] + L-methionine-R-sulfoxide [extracellular space] → ADP [cytosol] + H+ [cytosol] + L-methionine-R-sulfoxide [cytosol] + Phosphate [cytosol]. L-Methionine R-oxide transport via ABC system, encoded by k141_141_155 or (k141_141_152 and k141_141_155).
- ATP [cytosol] + H2O [cytosol] + L methionine R oxide [extracellular space] → ADP [cytosol] + H+ [cytosol] + L methionine R oxide [cytosol] + Phosphate [cytosol]. L methionine R oxide transport via ABC system, encoded by (k141_141_154 and k141_141_155) or (k141_141_151 and k141_158_68 and k141_18_165 and k141_26_12). MetaNetX MNXR101487.
- ATP [cytosol] + H2O [cytosol] + L Methionine S oxide [extracellular space] → ADP [cytosol] + H+ [cytosol] + L Methionine S oxide [cytosol] + Phosphate [cytosol]. L methionine S oxide transport via ABC system, encoded by (k141_141_154 and k141_141_155) or (k141_141_151 and k141_158_68 and k141_18_165 and k141_26_12). MetaNetX MNXR101482.
- ATP [cytosol] + H2O [cytosol] + L-Methionine [extracellular space] → ADP [cytosol] + H+ [cytosol] + L-Methionine [cytosol] + Phosphate [cytosol]. L-methionine transport via ABC system, encoded by k141_141_155 or k141_158_68 or k141_18_81 or k141_18_82 or k141_20_10 or k141_20_9 or (k141_141_152 and k141_141_155) or (k141_141_154 and k141_141_155) or (k141_141_152 and k141_141_154 and k141_141_155) or (k141_141_151 and k141_158_68 and k141_18_165 and k141_26_12). Rhea 29779, 29780; MetaNetX MNXR101489.
- D-Mannitol [extracellular space] + Phosphoenolpyruvate [cytosol] → D-Mannitol 1-phosphate [cytosol] + Pyruvate [cytosol]. Mannitol transport via PEP:Pyr PTS, encoded by k141_171_53 and k141_171_54. MetaNetX MNXR101677.
- ATP [cytosol] + H2O [cytosol] + Molybdate [extracellular space] → ADP [cytosol] + H+ [cytosol] + Molybdate [cytosol] + Phosphate [cytosol]. Molybdate transport via ABC system (EC 3.6.3.29), encoded by k141_23_10 or k141_84_17. Rhea 22020, 22021; MetaNetX MNXR101689.
- ATP [cytosol] + H2O [cytosol] + Methanesulfonate [extracellular space] → ADP [cytosol] + H+ [cytosol] + Methanesulfonate [cytosol] + Phosphate [cytosol]. Methanesulfonate transport via ABC system, encoded by k141_139_201. MetaNetX MNXR101741.
- H+ [extracellular space] + Nitrite [extracellular space] → H+ [cytosol] + Nitrite [cytosol]. Nitrite transport in via proton symport, reversible, encoded by k141_92_40. MetaNetX MNXR101984.
- Oxalate [extracellular space] ⇌ Oxalate [cytosol]. OXAt_1, no gene assigned.
- H+ [extracellular space] + L-Phenylalanine [extracellular space] → H+ [cytosol] + L-Phenylalanine [cytosol]. L phenylalanine reversible transport via proton symport, encoded by k141_174_21. Rhea 28923, 28924; MetaNetX MNXR102635.
- ATP [cytosol] + H2O [cytosol] + Phosphate [extracellular space] → ADP [cytosol] + H+ [cytosol] + 2 Phosphate [cytosol]. Phosphate transport via ABC system (EC 3.6.3.27), encoded by k141_18_185 or k141_18_186 or k141_18_187 or k141_18_188 or k141_18_189 or (k141_18_187 and k141_18_189) or (k141_18_186 and k141_18_187 and k141_18_189) or (k141_18_185 and k141_18_186 and k141_18_187 and k141_18_189) or (k141_18_185 and k141_18_186 and k141_18_187 and k141_18_188 and k141_18_189). Rhea 24440, 24441; MetaNetX MNXR102870.
- 3 Sodium [extracellular space] + Phosphate [extracellular space] → 3 Sodium [cytosol] + Phosphate [cytosol]. Phosphate transport in/out via three Na+ symporter, encoded by k141_174_15. MetaNetX MNXR102874.
- Propanoyl phosphate [extracellular space] ⇌ Propanoyl phosphate [cytosol]. Propanoyl phosphate transport (transport mechanism unknown - evidence from biolog data), no gene assigned.
- ATP [cytosol] + H2O [cytosol] + Diphosphate [extracellular space] → ADP [cytosol] + H+ [cytosol] + Phosphate [cytosol] + Diphosphate [cytosol]. Diphosphate transport in via ABC system, encoded by k141_18_185 and k141_18_186 and k141_18_187 and k141_18_188 and k141_18_189. MetaNetX MNXR103111.
- ATP [cytosol] + H2O [cytosol] + Proline-histidine-glutamine tripeptide [extracellular space] → ADP [cytosol] + H+ [cytosol] + Phosphate [cytosol] + Proline-histidine-glutamine tripeptide [cytosol]. Tripeptide Opp3 transport, encoded by k141_139_162 and k141_139_166 and k141_139_167.
- ATP [cytosol] + H2O [cytosol] + L-Proline [extracellular space] → ADP [cytosol] + H+ [cytosol] + Phosphate [cytosol] + L-Proline [cytosol]. L-proline transport via ABC system, encoded by k141_139_42 or k141_158_68 or k141_18_133 or k141_18_81 or k141_18_82 or k141_20_10 or k141_20_9 or k141_84_17 or (k141_18_133 and k141_18_134). Rhea 29815, 29816; MetaNetX MNXR103210.
- ATP [cytosol] + H2O [cytosol] + Putrescine [extracellular space] → ADP [cytosol] + H+ [cytosol] + Phosphate [cytosol] + Putrescine [cytosol]. Putrescine transport via ABC system (EC 3.6.3.31), encoded by k141_13_13 or k141_26_59 or k141_46_23 or k141_50_35 or (k141_46_21 and k141_46_22 and k141_46_23) or (k141_46_20 and k141_46_21 and k141_46_22 and k141_46_23). Rhea 29995, 29996; MetaNetX MNXR103338.
- H+ [extracellular space] + Riboflavin C17H20N4O6 [extracellular space] → H+ [cytosol] + Riboflavin C17H20N4O6 [cytosol]. Riboflavin transport in via proton symport, encoded by k141_13_13 and k141_13_14 and k141_13_15. MetaNetX MNXR104030.
- L-Rhamnose [extracellular space] ⇌ L-Rhamnose [cytosol]. L-Rhamnose transport (transport mechanism unknown - evidence from biolog data), no gene assigned.
- ATP [cytosol] + H2O [cytosol] + L-Rhamnose [extracellular space] → ADP [cytosol] + H+ [cytosol] + Phosphate [cytosol] + L-Rhamnose [cytosol]. L-rhamnose transport (ATP-dependent), encoded by k141_139_166 and k141_139_167. MetaNetX MNXR104040.
- Phosphoenolpyruvate [cytosol] + Salicin [extracellular space] → Pyruvate [cytosol] + Salicin 6-phosphate [cytosol]. Salicin transport via PEP:Pyr PTS, encoded by (k141_158_101 and k141_171_53) or (k141_171_53 and k141_171_54) or (k141_171_53 and k141_171_54 and k141_174_23). MetaNetX MNXR104266.
- Salicylate [extracellular space] ⇌ Salicylate [cytosol]. SALCt, no gene assigned.
- ATP [cytosol] + H2O [cytosol] + Serine-glutamine-glycine tripeptide [extracellular space] → ADP [cytosol] + H+ [cytosol] + Phosphate [cytosol] + Serine-glutamine-glycine tripeptide [cytosol]. Tripeptide transport, encoded by k141_139_162 and k141_139_166 and k141_139_167.
- ATP [cytosol] + H2O [cytosol] + L-Serine [periplasm] → ADP [cytosol] + H+ [cytosol] + Phosphate [cytosol] + L-Serine [cytosol]. L-serine transport via ABC system (periplasm), encoded by k141_141_206 and k141_141_207 and k141_141_208 and k141_141_209. MetaNetX MNXR104351.
- H+ [extracellular space] + L-Serine [extracellular space] → H+ [cytosol] + L-Serine [cytosol]. L serine reversible transport via proton symport, encoded by k141_174_21. Rhea 28887, 28888; MetaNetX MNXR104352.
- ATP [cytosol] + H2O [cytosol] + Iron bound extracellular staphyloferrin B [extracellular space] → ADP [cytosol] + Fe2+ [cytosol] + H+ [cytosol] + Phosphate [cytosol] + Staphyloferrin B [cytosol]. Siderophore Mediated Iron Acquisition: Staphyloferrin A transport via ABC, encoded by k141_25_6 and k141_25_7.
- Staphyloferrin B [cytosol] → Staphyloferrin B [extracellular space]. STFRNBt, encoded by k141_20_25.
- ATP [cytosol] + H2O [cytosol] + Iron bound extracellular staphyloferrin A [extracellular space] → ADP [cytosol] + Fe2+ [cytosol] + H+ [cytosol] + Phosphate [cytosol] + Staphyloferrin A [cytosol]. Siderophore Mediated Iron Acquisition: Staphyloferrin B transport via ABC, encoded by k141_25_7.
- ATP [cytosol] + H2O [cytosol] + Staphyloferrin A [cytosol] → ADP [cytosol] + H+ [cytosol] + Phosphate [cytosol] + Staphyloferrin A [extracellular space]. Siderophore Mediated Iron Acquisition: Staphyloferrin A export, encoded by k141_25_6 and k141_25_7.
- H+ [extracellular space] + Sulfate [extracellular space] → H+ [cytosol] + Sulfate [cytosol]. Sulfate transport in via proton symport, encoded by k141_25_35. Rhea 28574, 28575; MetaNetX MNXR104466.
- ATP [cytosol] + H2O [cytosol] + Spermidine [extracellular space] → ADP [cytosol] + H+ [cytosol] + Phosphate [cytosol] + Spermidine [cytosol]. Spermidine transport via ABC system (EC 3.6.3.31), encoded by k141_46_21 or k141_46_23 or (k141_46_21 and k141_46_22 and k141_46_23) or (k141_46_20 and k141_46_21 and k141_46_22 and k141_46_23). Rhea 29999, 30000; MetaNetX MNXR104494.
- ATP [cytosol] + H2O [cytosol] + Sucrose [periplasm] → ADP [cytosol] + H+ [cytosol] + Phosphate [cytosol] + Sucrose [cytosol]. Sucrose ABC transporter (periplasm), encoded by k141_18_202. MetaNetX MNXR104639.
- Phosphoenolpyruvate [cytosol] + Sucrose [extracellular space] → Pyruvate [cytosol] + Sucrose 6-phosphate [cytosol]. Sucrose transport via PEP:Pyr PTS, encoded by k141_23_24 or (k141_171_53 and k141_171_54) or (k141_171_53 and k141_171_54 and k141_23_24) or (k141_171_53 and k141_171_54 and k141_61_7). MetaNetX MNXR104643.
- ATP [cytosol] + H2O [cytosol] + Sulfate [extracellular space] → ADP [cytosol] + H+ [cytosol] + Phosphate [cytosol] + Sulfate [cytosol]. Sulfate transport via ABC system (EC 3.6.3.25), encoded by k141_141_90 or k141_23_55 or k141_25_35 or k141_84_17 or (k141_141_90 and k141_18_186 and k141_46_22). Rhea 10192, 10193; MetaNetX MNXR104655.
- Sulfur [extracellular space] ⇌ Sulfur [cytosol]. Sulfur diffusion, spontaneous (no gene). MetaNetX MNXR138845.
- Succinate [cytosol] + L-tartrate [extracellular space] ⇌ Succinate [extracellular space] + L-tartrate [cytosol]. Tartrate/succinate antiporter, no gene assigned. Rhea 29259, 29260; MetaNetX MNXR104723.
- ATP [cytosol] + H2O [cytosol] + Thiamin [extracellular space] → ADP [cytosol] + H+ [cytosol] + Phosphate [cytosol] + Thiamin [cytosol]. Thiamine transport via ABC system, encoded by k141_141_159 or (k141_141_159 and k141_141_160). MetaNetX MNXR138862.
- H+ [extracellular space] + L-Threonine [extracellular space] → H+ [cytosol] + L-Threonine [cytosol]. L threonine reversible transport via proton symport, encoded by k141_174_21. Rhea 28883, 28884; MetaNetX MNXR104850.
- ATP [cytosol] + H2O [cytosol] + Trehalose [extracellular space] → ADP [cytosol] + H+ [cytosol] + Phosphate [cytosol] + Trehalose [cytosol]. Trehalose  transport via ABC system, encoded by k141_18_201 or k141_18_202. MetaNetX MNXR104930.
- Phosphoenolpyruvate [cytosol] + Trehalose [extracellular space] → Pyruvate [cytosol] + Alpha,alpha'-Trehalose 6-phosphate [cytosol]. Trehalose transport via PEP:Pyr PTS (EC 2.7.1.69), encoded by k141_141_49 or (k141_171_53 and k141_171_54 and k141_23_24). MetaNetX MNXR104931.
- H+ [extracellular space] + L-Tryptophan [extracellular space] → H+ [cytosol] + L-Tryptophan [cytosol]. L tryptophan reversible transport via proton symport, encoded by k141_174_21. Rhea 28879, 28880; MetaNetX MNXR104950.
- H+ [extracellular space] + Thiosulfate [extracellular space] → H+ [cytosol] + Thiosulfate [cytosol]. Thiosulfate permease, encoded by k141_92_24.
- ATP [cytosol] + H2O [cytosol] + Thiosulfate [extracellular space] → ADP [cytosol] + H+ [cytosol] + Phosphate [cytosol] + Thiosulfate [cytosol]. Thiosulfate transport via ABC system (EC 3.6.3.25), encoded by k141_141_90 or k141_84_17. Rhea 29871, 29872; MetaNetX MNXR104964.
- H+ [extracellular space] + L-Tyrosine [extracellular space] → H+ [cytosol] + L-Tyrosine [cytosol]. L tyrosine reversible transport via proton symport, encoded by k141_174_21. Rhea 28875, 28876; MetaNetX MNXR105003.
- H+ [extracellular space] + Urate [extracellular space] → H+ [cytosol] + Urate [cytosol]. Urate permease, encoded by k141_158_52. MetaNetX MNXR105146.
- H+ [extracellular space] + Uracil [extracellular space] → H+ [cytosol] + Uracil [cytosol]. Uracil transport in via proton symport, encoded by k141_158_52 or k141_174_33. Rhea 29239, 29240; MetaNetX MNXR105148.
- ATP [cytosol] + H2O [cytosol] + L-Valine [extracellular space] → ADP [cytosol] + H+ [cytosol] + Phosphate [cytosol] + L-Valine [cytosol]. L-valine transport via ABC system, encoded by k141_158_68 or k141_18_81 or k141_18_82 or k141_20_10 or k141_20_9 or (k141_141_206 and k141_141_207 and k141_141_208 and k141_141_209). Rhea 29803, 29804; MetaNetX MNXR105187.
- H+ [extracellular space] + L-Valine [extracellular space] → H+ [cytosol] + L-Valine [cytosol]. L valine reversible transport via proton symport, encoded by k141_158_59. MetaNetX MNXR105188.
- H+ [extracellular space] + Xanthine [extracellular space] → H+ [cytosol] + Xanthine [cytosol]. Xanthine transport in via proton symport, encoded by k141_158_52. Rhea 29663, 29664; MetaNetX MNXR105227.
- ATP [cytosol] + H2O [cytosol] + D-Xylose [extracellular space] → ADP [cytosol] + H+ [cytosol] + Phosphate [cytosol] + D-Xylose [cytosol]. D-xylose transport via ABC system, encoded by k141_158_54 or k141_18_51 or (k141_139_166 and k141_139_167). Rhea 29899, 29900; MetaNetX MNXR105268.
- ATP [cytosol] + H2O [cytosol] + Zinc [extracellular space] → ADP [cytosol] + H+ [cytosol] + Phosphate [cytosol] + Zinc [cytosol]. Zinc transport via ABC system (EC 3.6.3.5), encoded by k141_171_85 or (k141_141_46 and k141_141_47) or (k141_171_85 and k141_171_86) or (k141_171_85 and k141_18_73) or (k141_141_46 and k141_141_47 and k141_18_73). Rhea 29795, 29796; MetaNetX MNXR105281.
- Folate [extracellular space] → Folate [cytosol]. Facilitated diffusion, encoded by k141_13_13 and k141_13_14 and k141_13_15. MetaNetX MNXR105408.
- R Acetoin [extracellular space] + ATP [cytosol] + H2O [cytosol] → R Acetoin [cytosol] + ADP [cytosol] + H+ [cytosol] + Phosphate [cytosol]. Acetoin transport via ABC system, encoded by k141_174_39 or (k141_141_29 and k141_174_39 and k141_174_40). MetaNetX MNXR95424.
- R Acetoin [cytosol] + ATP [cytosol] + H2O [cytosol] → R Acetoin [extracellular space] + ADP [cytosol] + H+ [cytosol] + Phosphate [cytosol]. Acetoin efflux  via ABC system, encoded by k141_141_29 and k141_174_39 and k141_174_40. MetaNetX MNXR95425.
- ATP [cytosol] + Choline [extracellular space] + H2O [cytosol] → ADP [cytosol] + Choline [cytosol] + H+ [cytosol] + Phosphate [cytosol]. Choline transport via ABC system, encoded by k141_18_133 or (k141_18_133 and k141_18_134). Rhea 38715, 38716; MetaNetX MNXR96691.
- ATP [cytosol] + Choline [cytosol] + H2O [cytosol] → ADP [cytosol] + Choline [extracellular space] + H+ [cytosol] + Phosphate [cytosol]. T00114b, encoded by k141_18_133.
- Co2+ [cytosol] ⇌ Co2+ [extracellular space]. Cobalt (Co+2) transport via diffusion (extracellular to cytoplasm), encoded by k141_18_219 or k141_23_38. Rhea 28578, 28579; MetaNetX MNXR96821.
- ATP [cytosol] + Co2+ [extracellular space] + H2O [cytosol] → ADP [cytosol] + Co2+ [cytosol] + H+ [cytosol] + Phosphate [cytosol]. Cobalt transport via ABC system, encoded by k141_13_14 or k141_141_150 or k141_141_159 or (k141_13_13 and k141_13_14 and k141_13_15). Rhea 32779, 32780; MetaNetX MNXR96862.
- ATP [cytosol] + Copper [extracellular space] + H2O [cytosol] → ADP [cytosol] + Copper [cytosol] + H+ [cytosol] + Phosphate [cytosol]. Copper transport via ABC system (EC 3.6.3.4), encoded by k141_50_24. Rhea 10376, 10377; MetaNetX MNXR96952.
- ATP [cytosol] + Copper [cytosol] + H2O [cytosol] → ADP [cytosol] + Copper [extracellular space] + H+ [cytosol] + Phosphate [cytosol]. Copper export via ATPase (EC 3.6.3.4), encoded by k141_50_24. Rhea 10376, 10377; MetaNetX MNXR96950.
- Potassium [extracellular space] ⇌ Potassium [cytosol]. Potassium transport via uniport (facilitated diffusion), encoded by k141_139_181 or k141_141_132 or k141_141_161. Rhea 29463, 29464; MetaNetX MNXR100950.
- Potassium [cytosol] + Ammonium [extracellular space] → Potassium [extracellular space] + Ammonium [cytosol]. Ammonium transport out via K+ antiport, encoded by k141_174_8. MetaNetX MNXR101952.
- ATP [cytosol] + H2O [cytosol] + Magnesium [extracellular space] → ADP [cytosol] + H+ [cytosol] + Magnesium [cytosol] + Phosphate [cytosol]. Magnesium transport via ABC system (EC 3.6.3.2), encoded by k141_23_38 or k141_45_6. Rhea 10260, 10261; MetaNetX MNXR101505.
- Magnesium [cytosol] ⇌ Magnesium [extracellular space]. Magnesium transport in/out via permease (no H+), encoded by k141_18_219 or k141_23_38. Rhea 29827, 29828; MetaNetX MNXR101507.
- ATP [cytosol] + H2O [cytosol] + Manganese [extracellular space] → ADP [cytosol] + H+ [cytosol] + Manganese [cytosol] + Phosphate [cytosol]. Manganese transport via ABC system (EC 3.6.3.35), encoded by k141_23_37 or (k141_171_85 and k141_171_86) or (k141_171_85 and k141_171_86 and k141_171_87). Rhea 17365, 17366; MetaNetX MNXR101680.
- ATP [cytosol] + H2O [cytosol] + Manganese [cytosol] → ADP [cytosol] + H+ [cytosol] + Manganese [extracellular space] + Phosphate [cytosol]. T0034b (EC 3.6.3.35), encoded by k141_171_86.
- H+ [extracellular space] + Manganese [extracellular space] → H+ [cytosol] + Manganese [cytosol]. Manganese transport in via proton symport, encoded by k141_47_24. Rhea 29007, 29008; MetaNetX MNXR101681.
- 2 H+ [extracellular space] + Manganese [cytosol] → 2 H+ [cytosol] + Manganese [extracellular space]. Mn2t, encoded by k141_47_24.
- ATP [cytosol] + H2O [cytosol] + Nickel [extracellular space] → ADP [cytosol] + H+ [cytosol] + Nickel [cytosol] + Phosphate [cytosol]. Nickel transport via ABC system (EC 3.6.3.24), encoded by k141_141_154 or (k141_139_164 and k141_139_201). Rhea 15557, 15558; MetaNetX MNXR101959.
- Nickel [cytosol] ⇌ Nickel [extracellular space]. Nickel transport in/out via permease(noH+), no gene assigned. Rhea 29831, 29832; MetaNetX MNXR101958.
- ATP [cytosol] + H2O [cytosol] + D-Ribose [extracellular space] → ADP [cytosol] + H+ [cytosol] + Phosphate [cytosol] + D-Ribose [cytosol]. D-ribose transport via ABC system (EC 3.6.3.17), encoded by k141_18_202 or k141_18_51 or (k141_141_206 and k141_18_51). Rhea 29903, 29904; MetaNetX MNXR104034.
- ATP [cytosol] + H2O [cytosol] + D-Ribose [cytosol] → ADP [cytosol] + H+ [cytosol] + Phosphate [cytosol] + D-Ribose [extracellular space]. D ribose transport out via ABC system, encoded by k141_141_206 and k141_18_51. Rhea 29903, 29904; MetaNetX MNXR104035.

Subsystem: Transport